Cardiolipin Biosynthesis CL(16:0/20:2(11Z,14Z)/20:3(11Z,14Z,17Z)/22:6(4Z,7Z,10Z,13Z,16Z,19Z)) (SMP0207112)

Organism: Homo sapiens
Category: Metabolite Pathway / Metabolic

Summary
Cardiolipin (CL) is an important component of the inner mitochondrial membrane where it constitutes about 20% of the total lipid composition. It is essential for the optimal function of numerous enzymes that are involved in mitochondrial energy metabolism (Wikipedia). Cardiolipin biosynthesis occurs mainly in the mitochondria, but there also exists an alternative synthesis route for CDP-diacylglycerol that takes place in the endoplasmic reticulum. This second route may supplement this pathway. All membrane-localized enzymes are coloured dark green in the image. First, dihydroxyacetone phosphate (or glycerone phosphate) from glycolysis is used by the cytosolic enzyme glycerol-3-phosphate dehydrogenase [NAD(+)] to synthesize sn-glycerol 3-phosphate. Second, the mitochondrial outer membrane enzyme glycerol-3-phosphate acyltransferase esterifies an acyl-group to the sn-1 position of sn-glycerol 3-phosphate to form 1-acyl-sn-glycerol 3-phosphate (lysophosphatidic acid or LPA). Third, the enzyme 1-acyl-sn-glycerol-3-phosphate acyltransferase converts LPA into phosphatidic acid (PA or 1,2-diacyl-sn-glycerol 3-phosphate) by esterifying an acyl-group to the sn-2 position of the glycerol backbone. PA is then transferred to the inner mitochondrial membrane to continue cardiolipin synthesis. Fourth, magnesium-dependent phosphatidate cytidylyltransferase catalyzes the conversion of PA into CDP-diacylglycerol. Fifth, CDP-diacylglycerol--glycerol-3-phosphate 3-phosphatidyltransferase synthesizes phosphatidylglycerophosphate (PGP). Sixth, phosphatidylglycerophosphatase and protein-tyrosine phosphatase dephosphorylates PGP to form phosphatidylglycerol (PG). Last, cardiolipin synthase catalyzes the synthesis of cardiolipin by transferring a phosphatidyl group from a second CDP-diacylglycerol to PG. It requires a divalent metal cation cofactor.

Reactions among these elements
1. Dihydroxyacetone phosphate + NADH => Glycerol 3-phosphate + NAD; enzyme: Glycerol-3-phosphate dehydrogenase [NAD(+)], cytoplasmic (GPD1)
2. LysoPA(16:0/0:0) + Eicosadienoyl-CoA => Coenzyme A + PA(16:0/20:2(11Z,14Z)); enzyme: 1-Acyl-sn-glycerol-3-phosphate acyltransferase epsilon

Proteins
Glycerol-3-phosphate dehydrogenase [NAD(+)], cytoplasmic (GPD1, P21695); 1-Acyl-sn-glycerol-3-phosphate acyltransferase epsilon (AGPAT5, Q9NUQ2); Phosphatidate cytidylyltransferase 2 (CDS2, O95674); CDP-diacylglycerol--glycerol-3-phosphate 3-phosphatidyltransferase, mitochondrial (PGS1, Q32NB8); Phosphatidylglycerophosphatase and protein-tyrosine phosphatase 1 (PTPMT1, Q8WUK0); Cardiolipin synthase (CRLS1, Q9UJA2); Glycerol-3-phosphate acyltransferase

Genes in the diagram
GPAM

Metabolites
Coenzyme A; Cytidine monophosphate; Cytidine triphosphate; Dihydroxyacetone phosphate; Eicosadienoyl-CoA; Glycerol 3-phosphate; Hydrogen Ion; LysoPA(16:0/0:0); NAD; NADH; PA(16:0/20:2(11Z,14Z)); PG(16:0/16:0); Phosphate; Pyrophosphate; Water

References
PMID 16678169, PMID 21173190, PMID 22409430, PMID 18238778, PMID 24549054, PMID 7772607, PMID 14702039, PMID 17974005